Beta-alanine metabolism in Salmonella enterica subsp enterica serovar Senftenberg str SS209
Subsystem of AGORA2 Salmonella enterica subsp enterica serovar Senftenberg str SS209, a genome-scale metabolic model of Salmonella enterica subsp enterica serovar Senftenberg str SS209, version 2.01. It holds 8 reactions and 18 genes.

- 4-Aminobutanal + H2O + NAD+ → 4-Aminobutanoate + 2 H+ + NADH in the cytosol. Aminobutyraldehyde Dehydrogenase (EC 1.2.1.-, 1.2.1.19, 1.2.1.3), encoded by (SS209_RS29600 or WP_000153505.1 or WP_001075644.1 or WP_000649202.1 or WP_001097669.1 or WP_000183999.1) or SS209_RS11560 or (SS209_RS12350 or WP_000799936.1 or WP_001289141.1). Rhea 19108; KEGG R02549; MetaNetX MNXR95191.
- 4-Aminobutanal + H2O + NADP+ ⇌ 4-Aminobutanoate + 2 H+ + NADPH in the cytosol. 4-Aminobutyraldehyde:nad[c]+ oxidoreductase (EC 1.2.1.3), encoded by WP_001075644.1 or WP_000183999.1 or WP_001097669.1 or WP_000649202.1 or SS209_RS29600 or WP_000153505.1. MetaNetX MNXR14923.
- L-aspartate + H+ → beta-alanine + CO2 in the cytosol. Aspartate 1-Decarboxylase (EC 4.1.1.11, 4.1.1.15), encoded by 1147753.3.1913.peg. Rhea 19500; KEGG R00489; MetaNetX MNXR96077.
- Anserine + H2O ⇌ 3-Methylhistidine + beta-alanine in the cytosol. beta-Alanyl-N(pai)-methyl-L-histidine hydrolase, encoded by WP_000444529.1.
- beta-Alanopine + H2O + NAD+ ⇌ beta-alanine + H+ + NADH + Pyruvate in the cytosol. N-(D-1-carboxyethyl)-beta-alanine:NAD+ oxidoreductase(beta-alanine-forming), encoded by SS209_RS17410 or WP_000624379.1.
- H2O + N-Acetyl-beta-alanine ⇌ Acetate + beta-alanine in the cytosol. N-Acetyl-beta-alanine amidohydrolase, encoded by SS209_RS28940 or WP_000271186.1.
- beta-Alanyl-CoA ⇌ H+ + Ammonium + acryloyl-CoA(4-) in the cytosol. beta-Alanyl-CoA cmmonia-lyase, encoded by WP_001230048.1 or SS209_RS07145.
- beta-Aminopropion aldehyde + H2O + NAD+ → beta-alanine + 2 H+ + NADH in the cytosol. Beta-Aminopropion Aldehyde:NAD+ Oxidoreductase, encoded by WP_000649202.1 or WP_000183999.1 or WP_001097669.1 or WP_001075644.1 or WP_000153505.1 or SS209_RS29600. MetaNetX MNXR95891.

Genes: SS209_RS29600, WP_000153505.1, WP_001075644.1, WP_000649202.1, WP_001097669.1, WP_000183999.1, SS209_RS11560, SS209_RS12350, WP_000799936.1, WP_001289141.1, 1147753.3.1913.peg, WP_001230048.1, SS209_RS07145, WP_000444529.1, SS209_RS17410, WP_000624379.1, SS209_RS28940, WP_000271186.1